AGORA2 Bacillus cereus AND1407: Lysine metabolism
Organism: Bacillus cereus AND1407
16 reactions and 33 genes.

- N2-Acetyl-L-aminoadipyl-delta-phosphate + Nicotinamide adenine dinucleotide phosphate - reduced → N2-Acetyl-L-aminoadipate semialdehyde + Nicotinamide adenine dinucleotide phosphate + hydrogenphosphate in the cytosol. Lysine biosynthesis AAA pathway 2/AcetylCoA to Lysine, encoded by WP_000414848.1 or IC5_RS07145 or IC5_RS17345 or WP_001290627.1.
- Water + Lysopine + Nicotinamide adenine dinucleotide phosphate ⇌ proton + L-lysine + Nicotinamide adenine dinucleotide phosphate - reduced + Pyruvate in the cytosol. N2-(D-1-carboxylethyl)-L-lysine:NADP+ oxidoreductase (L-lysine-forming), encoded by WP_000360695.1 or WP_000027267.1 or IC5_RS26490 or IC5_RS10175 or WP_000956265.1 or IC5_RS15575 or WP_001041300.1 or IC5_RS09520.
- L-lysine ⇌ (3S)-3,6-Diaminohexanoate in the cytosol. Lysine 2,3-aminomutase (EC 5.4.3.2), encoded by WP_000902136.1 or IC5_RS06545.
- proton + L-lysine → 1,5-Diaminopentane + Carbon dioxide in the cytosol. lysine decarboxylase (EC 4.1.1.18), encoded by IC5_RS16525 or WP_000084882.1 or WP_001075282.1.
- Water + L-lysine + O2 → L-allysine + Hydrogen peroxide + Ammonium in the cytosol. L-lysine:oxygen 6-oxidoreductase (deaminating), encoded by IC5_RS08835.
- Water + Nicotinamide adenine dinucleotide + L-saccharopinate(1-) ⇌ L-allysine + L-glutamate + proton + Nicotinamide adenine dinucleotide - reduced in the cytosol. N6-(L-1,3-Dicarboxypropyl)-L-lysine:NAD+ oxidoreductase, encoded by WP_000862149.1.
- L-glutamate + Water + proton + 2,3,4,5-Tetrahydrodipicolinate → LL-2,6-Diaminoheptanedioate + 2-Oxoglutarate in the cytosol. L,L-diaminopimelate aminotransferase (irreversible), encoded by 1053166.3.3323.peg.
- LL-2,6-Diaminoheptanedioate ⇌ meso-2,6-Diaminoheptanedioate in the cytosol. diaminopimelate epimerase (EC 5.1.1.7), encoded by WP_000077385.1 or WP_000370320.1 or IC5_RS22835.
- meso-2,6-Diaminoheptanedioate + proton → Carbon dioxide + L-lysine in the cytosol. diaminopimelate decarboxylase (EC 4.1.1.20), encoded by 1053166.3.2020_21.peg.
- 2-Oxoglutarate + N6-Acetyl-LL-2,6-diaminoheptanedioate ⇌ N Acetyl L 2 amino 6 oxopimelate + L-glutamate in the cytosol. Acetyl-L,L-diaminopimelate aminotransferase (EC 2.6.1.-), encoded by 1053166.3.3324.peg.
- L-Aspartate 4-semialdehyde + Pyruvate ⇌ 4-hydroxy-tetrahydrodipicolinate + Water + proton in the cytosol. 4-hydroxy-tetrahydrodipicolinate synthase, encoded by 1053166.3.3509.peg.
- 4-hydroxy-tetrahydrodipicolinate + proton + Nicotinamide adenine dinucleotide - reduced ⇌ Water + Nicotinamide adenine dinucleotide + 2,3,4,5-Tetrahydrodipicolinate in the cytosol. 4-hydroxy-tetrahydrodipicolinate reductase, encoded by 1053166.3.684.peg.
- D-lysine ⇌ 2,5-Diaminohexanoate in the cytosol. D-2,6-Diaminohexanoic acid 5,6-aminomutase, encoded by WP_000712928.1 or WP_000673244.1.
- Water + N6-Acetyl-LL-2,6-diaminoheptanedioate → LL-2,6-Diaminoheptanedioate + Acetate in the cytosol. N-acetyl-L,L-diaminopimelate deacetylase irreversible, encoded by 1053166.3.4613_17.peg.
- 2-Oxocarboxylate + D-lysine ⇌ 6-amino-2-oxohexanoic acid + D-Amino acid + proton in the cytosol. D-Lysine:2-oxocarboxylate aminotransferase, encoded by WP_000648392.1 or WP_000312961.1.
- 2-oxoadipate(2-) + Nicotinamide adenine dinucleotide + Ammonium ⇌ 2-aminomuconate(2-) + Water + proton + Nicotinamide adenine dinucleotide - reduced in the cytosol. rxn01421, encoded by WP_000259550.1.

Genes: 1053166.3.3323.peg, 1053166.3.684.peg, 1053166.3.3509.peg, WP_000414848.1, IC5_RS07145, IC5_RS17345, WP_001290627.1, 1053166.3.3324.peg, WP_000360695.1, WP_000027267.1, IC5_RS26490, IC5_RS10175, WP_000956265.1, IC5_RS15575, WP_001041300.1, IC5_RS09520, WP_000712928.1, WP_000673244.1, 1053166.3.4613_17.peg, 1053166.3.2020_21.peg, WP_000077385.1, WP_000370320.1, IC5_RS22835, WP_000648392.1, WP_000312961.1, WP_000902136.1, IC5_RS06545, IC5_RS16525, WP_000084882.1, WP_001075282.1, IC5_RS08835, WP_000862149.1, WP_000259550.1